Riboflavin metabolism - Treponema pallidum subsp. pertenue Gauthier
KEGG pathway tpg00740
Organism: Treponema pallidum subsp. pertenue Gauthier (Prokaryotes > Bacteria > Spirochaetota > Treponema)
Projected from a reference pathway through KEGG orthologs, so not all of it need apply to this organism.
Class: Metabolism > Metabolism of cofactors and vitamins

[Reactions]
* Riboflavin => FMN. ATP + Riboflavin <=> ADP + FMN (R00549, EC 2.7.1.26). Catalysed by riboflavin kinase / FMN adenylyltransferase: ribF (TPEGAU_0888).
* FMN => FAD. ATP + FMN <=> Diphosphate + FAD (R00161, EC 2.7.7.2). Catalysed by riboflavin kinase / FMN adenylyltransferase: ribF.
* Dimethylallyl diphosphate => Dimethylallyl phosphate. Dimethylallyl diphosphate + H2O <=> Dimethylallyl phosphate + Orthophosphate (R12896, EC 3.6.1.-). Catalysed by ADP-ribose diphosphatase: nudE (TPEGAU_0731).
